AGORA2 Escherichia coli NC101: Arginine and proline metabolism
Organism: Escherichia coli NC101
45 reactions and 72 genes.

1. 1-Pyrroline-4-hydroxy-2-carboxylate aminohydrolase (decyclizing) (1P4H2CBXLAH), EC 3.5.4.22
   1-Pyrroline-4-hydroxy-2-carboxylate + H2O + H+ ⇌ 2,5-Dioxopentanoate + Ammonium  (cytosol)
   Genes: ECNC101_RS17780

2. 5-deoxyadenosine nuclosidase (5DOAN)
   5-Deoxyadenosine + H2O → 5-deoxyribose + Adenine  (cytosol)

3. Trans-aconitate methyltransferase (ACONMT), EC 2.1.1.144
   trans-Aconitate + S-Adenosyl-L-methionine → E-3-carboxy-2-pentenedioate 6-methyl ester + S-Adenosyl-L-homocysteine  (cytosol)
   Genes: WP_001286543.1 or ECNC101_RS16010

4. S-Adenosyl-L-methionine:[myelin-basic-protein]-arginine N-omega methyltransferase (MBPAOMT)
   S-Adenosyl-L-methionine + [Myeline basic protein] L-arginine ⇌ S-Adenosyl-L-homocysteine + H+ + [Myeline basic protein] N(omega)-methyl-L-arginine  (cytosol)
   Genes: WP_000096035.1

5. acetylornithine transaminase (ACOTA), EC 2.6.1.11
   N(2)-acetyl-L-ornithine + 2-Oxoglutarate ⇌ 2-acetamido-5-oxopentanoate + L-glutamate  (cytosol)
   Genes: 753642.3.1917_7.peg

6. glutamate 5-kinase (GLU5K), EC 2.7.2.11
   ATP + L-glutamate → ADP + L-Glutamate 5-phosphate  (cytosol)
   Genes: 753642.3.1385.peg

7. Glutamate-5-semialdehyde dehydrogenase, reversible (G5SDr), EC 1.2.1.41
   L-Glutamate 5-phosphate + H+ + NADPH ⇌ L-Glutamate 5-semialdehyde + NADP+ + phosphate  (cytosol)
   Genes: 753642.3.1384.peg

8. ornithine transacetylase (ORNTAC), EC 2.3.1.35
   N(2)-acetyl-L-ornithine + L-glutamate ⇌ N-acetyl-L-glutamate(2-) + Ornithine  (cytosol)
   Genes: 753642.3.1918_17.peg

9. acetylglutamate kinase (ACGK), EC 2.7.2.8
   N-acetyl-L-glutamate(2-) + ATP → N-acetyl-L-gamma-glutamyl phosphate(3-) + ADP  (cytosol)
   Genes: (WP_001350264.1 or ECNC101_RS14710) or (WP_001350264.1 or ECNC101_RS14710)

10. L-Arginine:glycine amidinotransferase (ARGAMDTR)
   4-Aminobutanoate + L-arginine ⇌ 4-Guanidinobutanoate + Ornithine  (cytosol)
   Genes: ECNC101_RS06815 or ECNC101_RS11425 or ECNC101_RS14650 or ECNC101_RS19565

11. 4-Guanidinobutanoate amidinohydrolase (4GBTAH)
   4-Guanidinobutanoate + H2O ⇌ 4-Aminobutanoate + Urea  (cytosol)
   Genes: ECNC101_RS17495 or WP_001350211.1

12. Adenosylmethionine Decarboxylase (ADMDC), EC 4.1.1.50
   S-Adenosyl-L-methionine + H+ → S-Adenosylmethioninamine + CO2  (cytosol)
   Genes: ECNC101_RS07375

13. allophanate hydrolase (ALPHNH), EC 3.5.1.54
   Allophanate + H2O + 3 H+ → 2 CO2 + 2 Ammonium  (cytosol)
   Genes: ECNC101_RS19020 and ECNC101_RS19025

14. amidase (AMID), EC 3.5.1.4
   4-Guanidinobutanamide + H2O → 4-Guanidinobutanoate + Ammonium  (cytosol)
   Genes: ECNC101_RS16725

15. amidase (AMID2), EC 3.5.1.4
   H2O + 2-Phenylacetamide → Ammonium + phenylacetate  (cytosol)
   Genes: ECNC101_RS16725

16. amidase (AMID4), EC 3.5.1.4
   Acetamide + H2O → Acetate + Ammonium  (cytosol)
   Genes: ECNC101_RS16725

17. amidase (AMID5), EC 3.5.1.4
   Acrylamide + H2O → acrylate + Ammonium  (cytosol)
   Genes: ECNC101_RS16725

18. Arginine deiminase (ARGDA), EC 3.5.3.6
   L-arginine + H2O → L-citrulline + Ammonium  (cytosol)
   Genes: (WP_001350380.1 or ECNC101_RS06130) or (WP_001350380.1 or ECNC101_RS06130)

19. arginine decarboxylase (ARGDC), EC 4.1.1.19
   L-arginine + H+ → agmatinium(2+) + CO2  (cytosol)
   Genes: ECNC101_RS05085 or ECNC101_RS22580 or (WP_001295380.1 or WP_000978629.1)

20. agmatinase (AGMT), EC 3.5.3.11
   agmatinium(2+) + H2O → Putrescine + Urea  (cytosol)
   Genes: WP_000105562.1 or ECNC101_RS22570

21. Spermidine:putrescine 4-aminobutyltransferase (PSCNABT)
   Putrescine + Spermidine ⇌ trimethylenediaminium + Homospermidine  (cytosol)
   Genes: ECNC101_RS14595 or WP_000197201.1

22. Putrescine:putrescine 4-aminobutyltransferase (ammonia-forming) (PTRCABT)
   2 Putrescine ⇌ Homospermidine + Ammonium  (cytosol)
   Genes: ECNC101_RS14595 or WP_000197201.1

23. Putrescine Transaminase (PTRCTA), EC 2.6.1.29
   2-Oxoglutarate + Putrescine → 4-Aminobutanal + L-glutamate  (cytosol)
   Genes: WP_001297164.1 or ECNC101_RS01060

24. Arginine racemase (ARGR)
   L-arginine ⇌ D-arginine  (cytosol)
   Genes: ECNC101_RS08290 or ECNC101_RS10945

25. Arginine succinyltransferase (AST), EC 2.3.1.109
   L-arginine + Succinyl-CoA → CoA + H+ + N2-Succinyl-L-arginine  (cytosol)
   Genes: WP_000989438.1 or ECNC101_RS08735

26. Succinylarginine dihydrolase (SADH), EC 2.6.1.69
   2 H2O + 2 H+ + N2-Succinyl-L-arginine → CO2 + 2 Ammonium + N2-Succinyl-L-ornithine  (cytosol)
   Genes: (WP_000994961.1 or ECNC101_RS08725) or (ECNC101_RS06130 or WP_001350380.1)

27. Succinylornithine transaminase (SOTA), EC 2.6.1.81
   2-Oxoglutarate + N2-Succinyl-L-ornithine → L-glutamate + N2-Succinyl-L-glutamate 5-semialdehyde  (cytosol)
   Genes: ECNC101_RS08740

28. Succinylglutamic semialdehyde dehydrogenase (SGSAD), EC 1.2.1.71
   H2O + NAD+ + N2-Succinyl-L-glutamate 5-semialdehyde → 2 H+ + NADH + N2-Succinyl-L-glutamate  (cytosol)
   Genes: ECNC101_RS08730

29. Succinylglutamate desuccinylase (SGDS), EC 3.5.1.96
   H2O + N2-Succinyl-L-glutamate → L-glutamate + Succinate  (cytosol)
   Genes: (ECNC101_RS08720 or WP_000368525.1) or (ECNC101_RS08720 or WP_000368525.1)

30. Carbamate kinase (CBMKr), EC 2.7.2.2
   ATP + CO2 + Ammonium ⇌ ADP + Carbamoyl phosphate + 2 H+  (cytosol)
   Genes: WP_000661659.1 or WP_000428628.1 or ECNC101_RS06125 or ECNC101_RS18290 or WP_000855373.1 or ECNC101_RS17440 or WP_000037984.1 or WP_000240545.1 or ECNC101_RS08160

31. N-acetylornithine carbamoyltransferase (ACOCT), EC 2.1.3.9
   N(2)-acetyl-L-ornithine + Carbamoyl phosphate → N-Acetyl-L-citrulline + phosphate  (cytosol)
   Genes: ECNC101_RS11430 or WP_001088083.1 or ECNC101_RS08135 or ECNC101_RS22560 or WP_000087284.1 or WP_000098601.1

32. Creatinine iminohydrolase (CRTNIH)
   creatinine + H2O + H+ ⇌ N-Methylhydantoin + Ammonium  (cytosol)
   Genes: WP_001176294.1 or ECNC101_RS15065

33. L-Erythro-4-Hydroxyglutamate:2-Oxoglutarate Aminotransferase (EHGLAT), EC 2.6.1.1
   2-Oxoglutarate + erythro-4-hydroxy-L-glutamate(1-) → 4-hydroxy-2-oxoglutarate(2-) + L-glutamate  (cytosol)
   Genes: WP_000462681.1 or ECNC101_RS20320

34. 2-dehydro-3-deoxy-phosphogluconate aldolase (DDPGA), EC 4.1.2.14
   4-hydroxy-2-oxoglutarate(2-) ⇌ glyoxylate + Pyruvate  (cytosol)
   Genes: (ECNC101_RS12085 and ECNC101_RS12085) or ECNC101_RS12085

35. gamma-glutamyl-gamma aminobutyric acid dehydrogenase (GGGABADr), EC 1.2.1.-
   gamma-glutamyl-gamma-butyraldehyde + H2O + NADP+ ⇌ gamma-glutamyl-gamma aminobutyric acid + 2 H+ + NADPH  (cytosol)
   Genes: ECNC101_RS02805 or WP_001289178.1 or WP_000799949.1

36. Gamma-glutamyl-gamma aminobutyric acid dehydrogenase, NAD (GGGABARr), EC 1.2.1.-
   gamma-glutamyl-gamma-butyraldehyde + H2O + NAD+ ⇌ gamma-glutamyl-gamma aminobutyric acid + 2 H+ + NADH  (cytosol)
   Genes: ECNC101_RS02805 or WP_001289178.1 or WP_000799949.1

37. methylthioadenosine nucleosidase (MTAN), EC 3.2.2.16
   5-Methylthioadenosine + H2O → 5-Methylthio-D-ribose + Adenine  (cytosol)
   Genes: ECNC101_RS07570 and ECNC101_RS07570

38. L-ProlineNADP+ 5-oxidoreductase (P5CRyr), EC 1.5.1.2
   NADP+ + L-proline ⇌ 1-Pyrroline-5-carboxylate + 2 H+ + NADPH  (cytosol)
   Genes: WP_001298540.1 or ECNC101_RS17645

39. L-ProlineNAD+ 5-Oxidoreductase (PRO1x), EC 1.5.1.2, 1.5.99.8
   NAD+ + L-proline → 1-Pyrroline-5-carboxylate + 2 H+ + NADH  (cytosol)
   Genes: WP_001298540.1 or ECNC101_RS17645

40. Proline Dehydrogenase (PROD2), EC 1.5.-.-, 1.5.99.8
   FAD + L-proline → 1-Pyrroline-5-carboxylate + FADH2 + H+  (cytosol)
   Genes: ECNC101_RS20685

41. Proline dehydrogenase (trans-4-Hydroxy-L-proline) (PROD3), EC 1.5.99.8
   trans-4-hydroxy-L-proline + FAD ⇌ L-1-Pyrroline-3-hydroxy-5-carboxylate + FADH2 + H+  (cytosol)
   Genes: ECNC101_RS20685

42. Glutathionylspermidine amidase (GSPMDA), EC 3.5.1.78
   Glutathionylspermidine + H2O → Reduced glutathione + Spermidine  (cytosol)
   Genes: ECNC101_RS00585

43. Glutathionylspermidine synthetase (GSPMDS), EC 6.3.1.8
   ATP + Reduced glutathione + Spermidine → ADP + Glutathionylspermidine + H+ + phosphate  (cytosol)
   Genes: ECNC101_RS00585

44. Spermidine acetyltransferase (SPMDAT1), EC 2.3.1.57
   Acetyl-CoA + Spermidine → N(1)-acetylspermidinium(2+) + CoA + H+  (cytosol)
   Genes: ECNC101_RS16175 or WP_001138584.1

45. Spermidine acetyltransferase (N8) (SPMDAT2), EC 2.3.1.57, 2.6.1.29
   Acetyl-CoA + Spermidine → CoA + H+ + N(8)-acetylspermidinium(2+)  (cytosol)
   Genes: ECNC101_RS16175 or WP_001138584.1